One subsystem of allOutput (diCenzo-GC/Rhizobium_review_article), a genome-scale metabolic model of an organism or community that the file does not name: 3 reactions and 5 genes.
The model file names no subsystems; reactions are grouped by the subsystem or pathway that their identifiers have in BiGG, VMH, KEGG or MetaCyc, so a group may be only a fragment of its pathway.

- NADP + (R)-3-Hydroxybutanoyl-CoA <=> NADPH + H+ + Acetoacetyl-CoA in the cytosol. Acetoacetyl-CoA reductase (EC 1.1.1.36), encoded by smc03878. PROTEIN_ASSOCIATION:PhbB;KEGG_RID:R01977;PROTEIN_CLASS:1.1.1.36;SUPPORT_LEVEL:Experimental;REFERENCES:Aneja et al 2004
- H2O + NAD + Glycolaldehyde => NADH + 2 H+ + Glycolate in the cytosol. Glycolaldehyde oxidoreductase (EC 1.2.1.21), encoded by UnknownC. PROTEIN_ASSOCIATION:UnknownC;KEGG_RID:R01333;PROTEIN_CLASS:1.2.1.21;SUPPORT_LEVEL:;REFERENCES:;This reaction was added to remove the glycolaldehyde product of the rxn02504 reaction.  An anzyme performing this reaction in S. meliloti has not been identified to our knowledge.
- 2 H2O2 => 2 H2O + O2 in the cytosol. Catalase (EC 1.11.1.21, 1.11.1.6), encoded by smb20007 or sma2379 or smc00819. PROTEIN_ASSOCIATION:(KatC or KatB or KatA);KEGG_RID:R00009;PROTEIN_CLASS:1.11.1.6;SUPPORT_LEVEL:Experimental but incomplete;REFERENCES:Ardissone et al 2004;While experimental evidence has shown all of these proteins to have catalase activity, it has not been demonstrated that these are the only catalases in the proteome.

Genes: smc03878, UnknownC, smb20007, sma2379, smc00819

Subsystem: Glyoxylate and dicarboxylate metabolism